One subsystem of 1352.8996 (emmamglass/PATHGENN), a genome-scale metabolic model of Enterococcus faecium: 3 reactions and 2 genes.
The model file names no subsystems; reactions are grouped by the subsystem or pathway that their identifiers have in BiGG, VMH, KEGG or MetaCyc, so a group may be only a fragment of its pathway.
The model names genes by KEGG entries, such as efc:EFAU004_02325. These are probably homologs, not this organism's own genes.

- 4-Methylcatechol + O2 => 2-Hydroxy-5-methyl-cis,cis-muconic semialdehyde + H+ in the cytosol. 4-Methylcatechol:oxygen 2,3-oxidoreductase(decyclizing) (EC 1.13.11.2), encoded by efc:EFAU004_02325.
- 3-Methylcatechol + O2 => 2-Hydroxy-6-oxo-hept-2,4-dienoate + H+ in the cytosol. 3-Methylcatechol:oxygen 2,3-oxidoreductase(decyclizing) (EC 1.13.11.2), encoded by efc:EFAU004_02325.
- 2-Hydroxy-5-methyl-cis,cis-muconate <=> 2-Oxo-5-methyl-cis-muconate in the cytosol. 2-Hydroxy-5-Methyl-Cis,Cis-Muconate 2-Oxo-5-Methyl-Cis-Muconate Isomerase (EC 5.3.2.-), encoded by efc:EFAU004_01302.

Genes: efc:EFAU004_02325, efc:EFAU004_01302

Subsystem: Xylene degradation